Lactobacillus crispatus strain UMNLC10 (Tjmoutinho/Lactobacillus): Pyruvate metabolism
Organism: Lactobacillus crispatus
9 reactions and 9 genes.
The model file names no subsystems; reactions are grouped by the subsystem or pathway that their identifiers have in BiGG, VMH, KEGG or MetaCyc, so a group may be only a fragment of its pathway.

1. (R)-Lactate:ferricytochrome-c 2-oxidoreductase (rxn00146_c), EC 1.1.2.4
   2 Cytochrome c3+ + D-Lactate <=> Pyruvate + 2 H+ + 2 Cytochrome c2+  (cytosol)
   Genes: 47770__SBML_DOTKSBML_DOT__peg_._2109

2. Pyruvate:oxygen 2-oxidoreductase (phosphorylating) (rxn00152_c), EC 1.2.3.3
   O2 + Phosphate + Pyruvate + H+ => CO2 + H2O2 + Acetylphosphate  (cytosol)
   Genes: 47770__SBML_DOTKSBML_DOT__peg_._995

3. ATP:pyruvate,water phosphotransferase (rxn00147_c), EC 2.7.9.2
   H2O + ATP + Pyruvate => Phosphate + AMP + Phosphoenolpyruvate + 3 H+  (cytosol)
   Genes: 47770__SBML_DOTKSBML_DOT__peg_._2051

4. phosphate:oxaloacetate carboxy-lyase (adding phosphate;phosphoenolpyruvate-forming) (rxn00251_c), EC 4.1.1.31
   Phosphate + Oxaloacetate + H+ <=> H2O + CO2 + Phosphoenolpyruvate  (cytosol)
   Genes: 47770__SBML_DOTKSBML_DOT__peg_._1049

5. (R)-Lactate:NAD+ oxidoreductase (rxn00500_c), EC 1.1.1.28
   NAD + D-Lactate <=> NADH + Pyruvate + H+  (cytosol)
   Genes: 47770__SBML_DOTKSBML_DOT__peg_._2109 or 47770__SBML_DOTKSBML_DOT__peg_._2109

6. (S)-Lactate:ferricytochrome-c 2-oxidoreductase (rxn00145_c), EC 1.1.2.3
   2 Cytochrome c3+ + L-Lactate <=> Pyruvate + 2 H+ + 2 Cytochrome c2+  (cytosol)
   Genes: 47770__SBML_DOTKSBML_DOT__peg_._1265 or 47770__SBML_DOTKSBML_DOT__peg_._525 or 47770__SBML_DOTKSBML_DOT__peg_._602

7. oxaloacetate carboxy-lyase (pyruvate-forming) (rxn00162_c), EC 1.1.1.38, 1.1.1.40, 4.1.1.112
   Oxaloacetate + H+ => CO2 + Pyruvate  (cytosol)
   Genes: 47770__SBML_DOTKSBML_DOT__peg_._1580

8. (S)-lactate acetaldehyde-lyase (formate-forming) (rxn00542_c), EC 4.1.2.36
   L-Lactate <=> Formate + Acetaldehyde  (cytosol)
   Genes: 47770__SBML_DOTKSBML_DOT__peg_._1401

9. 2-Oxopropanal:NADP+ oxidoreductase (rxn00150_c), EC 1.2.1.49
   H2O + NADP + 2-Oxopropanal => NADPH + Pyruvate + 2 H+  (cytosol)

Genes: 47770__SBML_DOTKSBML_DOT__peg_._995, 47770__SBML_DOTKSBML_DOT__peg_._2109, 47770__SBML_DOTKSBML_DOT__peg_._2051, 47770__SBML_DOTKSBML_DOT__peg_._1049, 47770__SBML_DOTKSBML_DOT__peg_._1580, 47770__SBML_DOTKSBML_DOT__peg_._1265, 47770__SBML_DOTKSBML_DOT__peg_._525, 47770__SBML_DOTKSBML_DOT__peg_._602, 47770__SBML_DOTKSBML_DOT__peg_._1401